Biosynthesis of secondary metabolites - Sedimentisphaera cyanobacteriorum L21-RPul-D3 (part 1 of 2)
KEGG pathway pbu01110
Organism: Sedimentisphaera cyanobacteriorum L21-RPul-D3 (Prokaryotes > Bacteria > Planctomycetota > Sedimentisphaera)
Genes are placed on KEGG's reference pathway by orthology. The organism may not use every step.
Class: Pathway map

Valine/isoleucine biosynthesis, pyruvate => valine / 2-oxobutanoate => isoleucine (module M00019, complete in this genome):
(1) Pyruvate <=> (S)-2-Acetolactate. (S)-2-Acetolactate + CO2 <=> 2 Pyruvate (R00226, EC 2.2.1.6). Catalysed by acetolactate synthase I/II/III large subunit: ilvB (L21SP3_01114); acetolactate synthase I/III small subunit: ilvH (L21SP3_01113).
(2) (S)-2-Acetolactate <=> 3-Hydroxy-3-methyl-2-oxobutanoic acid (R05071, EC 1.1.1.86). Catalysed by ketol-acid reductoisomerase: ilvC (L21SP3_01112).
(3) 3-Hydroxy-3-methyl-2-oxobutanoic acid <=> (R)-2,3-Dihydroxy-3-methylbutanoate. (R)-2,3-Dihydroxy-3-methylbutanoate + NADP+ <=> 3-Hydroxy-3-methyl-2-oxobutanoic acid + NADPH + H+ (R04440, EC 1.1.1.86). Catalysed by ketol-acid reductoisomerase: ilvC.
  Alternative to steps 2-3: (S)-2-Acetolactate => (R)-2,3-Dihydroxy-3-methylbutanoate. (R)-2,3-Dihydroxy-3-methylbutanoate + NADP+ <=> (S)-2-Acetolactate + NADPH + H+ (R04439, EC 1.1.1.86). Catalysed by ketol-acid reductoisomerase: ilvC.
(4) (R)-2,3-Dihydroxy-3-methylbutanoate <=> 3-Methyl-2-oxobutanoic acid. (R)-2,3-Dihydroxy-3-methylbutanoate <=> 3-Methyl-2-oxobutanoic acid + H2O (R04441, EC 4.2.1.9). Catalysed by dihydroxy-acid dehydratase: ilvD (L21SP3_01074).
(5) 3-Methyl-2-oxobutanoic acid <=> L-Valine. L-Valine + 2-Oxoglutarate <=> 3-Methyl-2-oxobutanoic acid + L-Glutamate (R01214, EC 2.6.1.42). Catalysed by branched-chain amino acid aminotransferase: ilvE (L21SP3_00306).
(6) New starting compound: 2-Oxobutanoate <=> (S)-2-Aceto-2-hydroxybutanoate. Pyruvate + 2-Oxobutanoate <=> (S)-2-Aceto-2-hydroxybutanoate + CO2 (R08648, EC 2.2.1.6). Catalysed by acetolactate synthase I/II/III large subunit: ilvB; acetolactate synthase I/III small subunit: ilvH.
(7) (S)-2-Aceto-2-hydroxybutanoate <=> (R)-3-Hydroxy-3-methyl-2-oxopentanoate (R05069, EC 1.1.1.86). Catalysed by ketol-acid reductoisomerase: ilvC.
(8) (R)-3-Hydroxy-3-methyl-2-oxopentanoate <=> (R)-2,3-Dihydroxy-3-methylpentanoate. (R)-2,3-Dihydroxy-3-methylpentanoate + NADP+ <=> (R)-3-Hydroxy-3-methyl-2-oxopentanoate + NADPH + H+ (R05068, EC 1.1.1.86). Catalysed by ketol-acid reductoisomerase: ilvC.
(9) (R)-2,3-Dihydroxy-3-methylpentanoate <=> (S)-3-Methyl-2-oxopentanoic acid. (R)-2,3-Dihydroxy-3-methylpentanoate <=> (S)-3-Methyl-2-oxopentanoic acid + H2O (R05070, EC 4.2.1.9). Catalysed by dihydroxy-acid dehydratase: ilvD.
(10) (S)-3-Methyl-2-oxopentanoic acid <=> L-Isoleucine. L-Isoleucine + 2-Oxoglutarate <=> (S)-3-Methyl-2-oxopentanoic acid + L-Glutamate (R02199, EC 2.6.1.42). Catalysed by branched-chain amino acid aminotransferase: ilvE.

Histidine biosynthesis, PRPP => histidine (module M00026, complete in this genome):
(1) 5-Phospho-alpha-D-ribose 1-diphosphate <=> 1-(5-Phospho-D-ribosyl)-ATP. 1-(5-Phospho-D-ribosyl)-ATP + Diphosphate <=> ATP + 5-Phospho-alpha-D-ribose 1-diphosphate (R01071, EC 2.4.2.17). Catalysed by ATP phosphoribosyltransferase: hisG (L21SP3_01454).
(2) 1-(5-Phospho-D-ribosyl)-ATP <=> Phosphoribosyl-AMP. 1-(5-Phospho-D-ribosyl)-ATP + H2O <=> Phosphoribosyl-AMP + Diphosphate (R04035, EC 3.6.1.31). Catalysed by phosphoribosyl-ATP pyrophosphohydrolase: hisE (L21SP3_01453).
(3) Phosphoribosyl-AMP <=> 5-(5-Phospho-D-ribosylaminoformimino)-1-(5-phosphoribosyl)-imidazole-4-carboxamide. Phosphoribosyl-AMP + H2O <=> 5-(5-Phospho-D-ribosylaminoformimino)-1-(5-phosphoribosyl)-imidazole-4-carboxamide (R04037, EC 3.5.4.19). Catalysed by phosphoribosyl-AMP cyclohydrolase: L21SP3_00089.
(4) 5-(5-Phospho-D-ribosylaminoformimino)-1-(5-phosphoribosyl)-imidazole-4-carboxamide <=> N-(5'-Phospho-D-1'-ribulosylformimino)-5-amino-1-(5''-phospho-D-ribosyl)-4-imidazolecarboxamide (R04640, EC 5.3.1.16). Catalysed by phosphoribosylformimino-5-aminoimidazole carboxamide ribotide isomerase: hisA (L21SP3_00574).
(5) N-(5'-Phospho-D-1'-ribulosylformimino)-5-amino-1-(5''-phospho-D-ribosyl)-4-imidazolecarboxamide <=> D-erythro-1-(Imidazol-4-yl)glycerol 3-phosphate. N-(5'-Phospho-D-1'-ribulosylformimino)-5-amino-1-(5''-phospho-D-ribosyl)-4-imidazolecarboxamide + L-Glutamine <=> D-erythro-1-(Imidazol-4-yl)glycerol 3-phosphate + 1-(5'-Phosphoribosyl)-5-amino-4-imidazolecarboxamide + L-Glutamate (R04558, EC 4.3.2.10). Catalysed by imidazole glycerol-phosphate synthase subunit HisF: hisF (L21SP3_00425); imidazole glycerol-phosphate synthase subunit HisH: hisH1 (L21SP3_00426).
(6) D-erythro-1-(Imidazol-4-yl)glycerol 3-phosphate <=> 3-(Imidazol-4-yl)-2-oxopropyl phosphate. D-erythro-1-(Imidazol-4-yl)glycerol 3-phosphate <=> 3-(Imidazol-4-yl)-2-oxopropyl phosphate + H2O (R03457, EC 4.2.1.19). Catalysed by imidazoleglycerol-phosphate dehydratase: hisB (L21SP3_00195).
(7) 3-(Imidazol-4-yl)-2-oxopropyl phosphate <=> L-Histidinol phosphate. L-Histidinol phosphate + 2-Oxoglutarate <=> 3-(Imidazol-4-yl)-2-oxopropyl phosphate + L-Glutamate (R03243, EC 2.6.1.9). Catalysed by histidinol-phosphate aminotransferase: hisC (L21SP3_00196).
(8) L-Histidinol phosphate <=> L-Histidinol. L-Histidinol phosphate + H2O <=> L-Histidinol + Orthophosphate (R03013, EC 3.1.3.15). Catalysed by histidinol-phosphatase (PHP family): hisK (L21SP3_01166).
(9) L-Histidinol <=> L-Histidinal. L-Histidinol + NAD+ <=> L-Histidinal + NADH + H+ (R03012, EC 1.1.1.23). Catalysed by histidinol dehydrogenase: hisD (L21SP3_01809).
(10) L-Histidinal <=> L-Histidine. L-Histidinal + H2O + NAD+ <=> L-Histidine + NADH + H+ (R01163, EC 1.1.1.23). Catalysed by histidinol dehydrogenase: hisD.

Lysine biosynthesis, DAP aminotransferase pathway, aspartate => lysine (module M00527, complete in this genome):
(1) L-Aspartate <=> 4-Phospho-L-aspartate. ATP + L-Aspartate <=> ADP + 4-Phospho-L-aspartate (R00480, EC 2.7.2.4). Catalysed by aspartate kinase: lysC (L21SP3_01875).
(2) 4-Phospho-L-aspartate <=> L-Aspartate 4-semialdehyde. L-Aspartate 4-semialdehyde + Orthophosphate + NADP+ <=> 4-Phospho-L-aspartate + NADPH + H+ (R02291, EC 1.2.1.11). Catalysed by aspartate-semialdehyde dehydrogenase: asd (L21SP3_01165).
(3) L-Aspartate 4-semialdehyde <=> (2S,4S)-4-Hydroxy-2,3,4,5-tetrahydrodipicolinate. L-Aspartate 4-semialdehyde + Pyruvate <=> (2S,4S)-4-Hydroxy-2,3,4,5-tetrahydrodipicolinate + H2O (R10147, EC 4.3.3.7). Catalysed by 4-hydroxy-tetrahydrodipicolinate synthase: dapA_1 (L21SP3_00498), dapA_2 (L21SP3_00910).
(4) (2S,4S)-4-Hydroxy-2,3,4,5-tetrahydrodipicolinate <=> 2,3,4,5-Tetrahydrodipicolinate. 2,3,4,5-Tetrahydrodipicolinate + NAD+ + H2O <=> (2S,4S)-4-Hydroxy-2,3,4,5-tetrahydrodipicolinate + NADH + H+ (R04198, EC 1.17.1.8). Catalysed by 4-hydroxy-tetrahydrodipicolinate reductase: dapB (L21SP3_01883). Alternatively: 2,3,4,5-Tetrahydrodipicolinate + NADP+ + H2O <=> (2S,4S)-4-Hydroxy-2,3,4,5-tetrahydrodipicolinate + NADPH + H+ (R04199, EC 1.17.1.8). Catalysed by 4-hydroxy-tetrahydrodipicolinate reductase: dapB.
(5) 2,3,4,5-Tetrahydrodipicolinate <=> LL-2,6-Diaminoheptanedioate. LL-2,6-Diaminoheptanedioate + 2-Oxoglutarate <=> 2,3,4,5-Tetrahydrodipicolinate + L-Glutamate + H2O (R07613, EC 2.6.1.83). Catalysed by LL-diaminopimelate aminotransferase: dapL (L21SP3_01196).
(6) LL-2,6-Diaminoheptanedioate <=> meso-2,6-Diaminoheptanedioate (R02735, EC 5.1.1.7). Catalysed by diaminopimelate epimerase: dapF (L21SP3_00705).
(7) meso-2,6-Diaminoheptanedioate <=> L-Lysine. meso-2,6-Diaminoheptanedioate <=> L-Lysine + CO2 (R00451, EC 4.1.1.20). Catalysed by diaminopimelate decarboxylase: lysA (L21SP3_00598).

Riboflavin biosynthesis, plants and bacteria, GTP => riboflavin/FMN/FAD (module M00125, complete in this genome):
(1) GTP <=> 2,5-Diamino-6-(5-phospho-D-ribosylamino)pyrimidin-4(3H)-one. GTP + 4 H2O <=> Formate + 2,5-Diamino-6-(5-phospho-D-ribosylamino)pyrimidin-4(3H)-one + 2 Orthophosphate (R00425, EC 3.5.4.25). Catalysed by 3,4-dihydroxy 2-butanone 4-phosphate synthase / GTP cyclohydrolase II: ribBA (L21SP3_00537).
(2) 2,5-Diamino-6-(5-phospho-D-ribosylamino)pyrimidin-4(3H)-one <=> 5-Amino-6-(5'-phosphoribosylamino)uracil. 2,5-Diamino-6-(5-phospho-D-ribosylamino)pyrimidin-4(3H)-one + H2O <=> 5-Amino-6-(5'-phosphoribosylamino)uracil + Ammonia (R03459, EC 3.5.4.26). Catalysed by diaminohydroxyphosphoribosylaminopyrimidine deaminase / 5-amino-6-(5-phosphoribosylamino)uracil reductase: ribD (L21SP3_01050).
(3) 5-Amino-6-(5'-phosphoribosylamino)uracil <=> 5-Amino-6-(5'-phospho-D-ribitylamino)uracil. 5-Amino-6-(5'-phospho-D-ribitylamino)uracil + NADP+ <=> 5-Amino-6-(5'-phosphoribosylamino)uracil + NADPH + H+ (R03458, EC 1.1.1.193). Catalysed by diaminohydroxyphosphoribosylaminopyrimidine deaminase / 5-amino-6-(5-phosphoribosylamino)uracil reductase: ribD.
(4) 5-Amino-6-(5'-phospho-D-ribitylamino)uracil <=> 5-Amino-6-(1-D-ribitylamino)uracil. Reaction R07280. No gene is listed for this step.
(5) New starting compound: D-Ribulose 5-phosphate <=> L-3,4-Dihydroxybutan-2-one 4-phosphate. D-Ribulose 5-phosphate <=> L-3,4-Dihydroxybutan-2-one 4-phosphate + Formate (R07281, EC 4.1.99.12). Catalysed by 3,4-dihydroxy 2-butanone 4-phosphate synthase / GTP cyclohydrolase II: ribBA.
(6) 5-Amino-6-(1-D-ribitylamino)uracil + L-3,4-Dihydroxybutan-2-one 4-phosphate <=> 6,7-Dimethyl-8-(D-ribityl)lumazine. 5-Amino-6-(1-D-ribitylamino)uracil + L-3,4-Dihydroxybutan-2-one 4-phosphate <=> 6,7-Dimethyl-8-(D-ribityl)lumazine + 2 H2O + Orthophosphate (R04457, EC 2.5.1.78). Catalysed by 6,7-dimethyl-8-ribityllumazine synthase: ribH (L21SP3_00088).
(7) 6,7-Dimethyl-8-(D-ribityl)lumazine <=> Riboflavin. 2 6,7-Dimethyl-8-(D-ribityl)lumazine <=> Riboflavin + 5-Amino-6-(1-D-ribitylamino)uracil (R00066, EC 2.5.1.9). Catalysed by riboflavin synthase: ribE (L21SP3_01779).
(8) Riboflavin <=> FMN. ATP + Riboflavin <=> ADP + FMN (R00549, EC 2.7.1.26). Catalysed by riboflavin kinase / FMN adenylyltransferase: ribF (L21SP3_01361).
(9) FMN <=> FAD. ATP + FMN <=> Diphosphate + FAD (R00161, EC 2.7.7.2). Catalysed by riboflavin kinase / FMN adenylyltransferase: ribF.

Shikimate pathway, phosphoenolpyruvate + erythrose-4P => chorismate (module M00022, complete in this genome):
(1) Phosphoenolpyruvate + D-Erythrose 4-phosphate <=> 2-Dehydro-3-deoxy-D-arabino-heptonate 7-phosphate. Phosphoenolpyruvate + D-Erythrose 4-phosphate + H2O <=> 2-Dehydro-3-deoxy-D-arabino-heptonate 7-phosphate + Orthophosphate (R01826, EC 2.5.1.54). Catalysed by 3-deoxy-7-phosphoheptulonate synthase: aroF_1 (L21SP3_00573); 3-deoxy-7-phosphoheptulonate synthase: aroF_2 (L21SP3_01802).
(2) 2-Dehydro-3-deoxy-D-arabino-heptonate 7-phosphate <=> 3-Dehydroquinate. 2-Dehydro-3-deoxy-D-arabino-heptonate 7-phosphate <=> 3-Dehydroquinate + Orthophosphate (R03083, EC 4.2.3.4). Catalysed by 3-dehydroquinate synthase: aroB (L21SP3_01903).
(3) 3-Dehydroquinate <=> 3-Dehydroshikimate. 3-Dehydroquinate <=> 3-Dehydroshikimate + H2O (R03084, EC 4.2.1.10). Catalysed by 3-dehydroquinate dehydratase / shikimate dehydrogenase: aroE (L21SP3_01427).
(4) 3-Dehydroshikimate <=> Shikimate. Shikimate + NADP+ <=> 3-Dehydroshikimate + NADPH + H+ (R02413, EC 1.1.1.25). Catalysed by 3-dehydroquinate dehydratase / shikimate dehydrogenase: aroE.
(5) Shikimate <=> Shikimate 3-phosphate. ATP + Shikimate <=> ADP + Shikimate 3-phosphate (R02412, EC 2.7.1.71). Catalysed by shikimate kinase: aroK (L21SP3_01794).
(6) Shikimate 3-phosphate <=> 5-O-(1-Carboxyvinyl)-3-phosphoshikimate. Phosphoenolpyruvate + Shikimate 3-phosphate <=> Orthophosphate + 5-O-(1-Carboxyvinyl)-3-phosphoshikimate (R03460, EC 2.5.1.19). Catalysed by 3-phosphoshikimate 1-carboxyvinyltransferase: aroA (L21SP3_01172).
(7) 5-O-(1-Carboxyvinyl)-3-phosphoshikimate <=> Chorismate. 5-O-(1-Carboxyvinyl)-3-phosphoshikimate <=> Chorismate + Orthophosphate (R01714, EC 4.2.3.5). Catalysed by chorismate synthase: aroC_1 (L21SP3_00552), aroC_2 (L21SP3_02288).

Tryptophan biosynthesis, chorismate => tryptophan (module M00023, complete in this genome):
(1) Chorismate <=> Anthranilate. Chorismate + Ammonia <=> Anthranilate + Pyruvate + H2O (R00985, EC 4.1.3.27). Catalysed by anthranilate synthase component I: trpE (L21SP3_00211); anthranilate synthase component II: pabA (L21SP3_00210). Alternatively: Chorismate + L-Glutamine <=> Anthranilate + Pyruvate + L-Glutamate (R00986, EC 4.1.3.27). Catalysed by anthranilate synthase component I: trpE; anthranilate synthase component II: pabA.
(2) Anthranilate <=> N-(5-Phospho-D-ribosyl)anthranilate. N-(5-Phospho-D-ribosyl)anthranilate + Diphosphate <=> Anthranilate + 5-Phospho-alpha-D-ribose 1-diphosphate (R01073, EC 2.4.2.18). Catalysed by anthranilate phosphoribosyltransferase: trpD2 (L21SP3_00209).
(3) N-(5-Phospho-D-ribosyl)anthranilate <=> 1-(2-Carboxyphenylamino)-1-deoxy-D-ribulose 5-phosphate (R03509, EC 5.3.1.24). Catalysed by phosphoribosylanthranilate isomerase: trpF (L21SP3_00207).
(4) 1-(2-Carboxyphenylamino)-1-deoxy-D-ribulose 5-phosphate <=> Indoleglycerol phosphate. 1-(2-Carboxyphenylamino)-1-deoxy-D-ribulose 5-phosphate <=> Indoleglycerol phosphate + CO2 + H2O (R03508, EC 4.1.1.48). Catalysed by indole-3-glycerol phosphate synthase: trpC (L21SP3_00208).
(5) Indoleglycerol phosphate <=> L-Tryptophan. L-Serine + Indoleglycerol phosphate <=> L-Tryptophan + D-Glyceraldehyde 3-phosphate + H2O (R02722, EC 4.2.1.20). Catalysed by tryptophan synthase alpha chain: trpA (L21SP3_00205); tryptophan synthase beta chain: trpB_1 (L21SP3_00206), trpB_2 (L21SP3_01001).

Leucine biosynthesis, 2-oxoisovalerate => 2-oxoisocaproate (module M00432, complete in this genome):
(1) 3-Methyl-2-oxobutanoic acid + Acetyl-CoA <=> alpha-Isopropylmalate. alpha-Isopropylmalate + CoA <=> Acetyl-CoA + 3-Methyl-2-oxobutanoic acid + H2O (R01213, EC 2.3.3.13). Catalysed by 2-isopropylmalate synthase: leuA_1 (L21SP3_00486), leuA_2 (L21SP3_01547).
(2) alpha-Isopropylmalate <=> (2R,3S)-3-Isopropylmalate. alpha-Isopropylmalate <=> 2-Isopropylmaleate + H2O (R03968, EC 4.2.1.33). Catalysed by 3-isopropylmalate/(R)-2-methylmalate dehydratase large subunit: dmdA (L21SP3_00485); 3-isopropylmalate/(R)-2-methylmalate dehydratase small subunit: dmdB (L21SP3_01753). Then: (2R,3S)-3-Isopropylmalate <=> 2-Isopropylmaleate + H2O (R04001, EC 4.2.1.33). Catalysed by 3-isopropylmalate/(R)-2-methylmalate dehydratase large subunit: dmdA; 3-isopropylmalate/(R)-2-methylmalate dehydratase small subunit: dmdB.
(3) (2R,3S)-3-Isopropylmalate => 4-Methyl-2-oxopentanoate. (2R,3S)-3-Isopropylmalate + NAD+ <=> (2S)-2-Isopropyl-3-oxosuccinate + NADH + H+ (R04426, EC 1.1.1.85). Catalysed by 3-isopropylmalate dehydrogenase: leuB (L21SP3_00051). Then: 4-Methyl-2-oxopentanoate + CO2 <=> (2S)-2-Isopropyl-3-oxosuccinate (R01652). Non-enzymatic.

Cysteine biosynthesis, serine => cysteine (module M00021, complete in this genome):
(1) L-Serine <=> O-Acetyl-L-serine. L-Serine + Acetyl-CoA <=> O-Acetyl-L-serine + CoA (R00586, EC 2.3.1.30). Catalysed by serine O-acetyltransferase: cysE (L21SP3_00482).
(2) O-Acetyl-L-serine + Hydrogen sulfide <=> L-Cysteine. O-Acetyl-L-serine + Hydrogen sulfide <=> L-Cysteine + Acetate (R00897, EC 2.5.1.47). Catalysed by cysteine synthase: cysK1 (L21SP3_00481).

C5 isoprenoid biosynthesis, non-mevalonate pathway (module M00096, partly present):
(1) D-Glyceraldehyde 3-phosphate + Pyruvate <=> 1-Deoxy-D-xylulose 5-phosphate. Pyruvate + D-Glyceraldehyde 3-phosphate <=> 1-Deoxy-D-xylulose 5-phosphate + CO2 (R05636, EC 2.2.1.7). Catalysed by 1-deoxy-D-xylulose-5-phosphate synthase: dxs (L21SP3_01956).
(2) 1-Deoxy-D-xylulose 5-phosphate <=> 2-C-Methyl-D-erythritol 4-phosphate. 2-C-Methyl-D-erythritol 4-phosphate + NADP+ <=> 1-Deoxy-D-xylulose 5-phosphate + NADPH + H+ (R05688, EC 1.1.1.267). Catalysed by 1-deoxy-D-xylulose-5-phosphate reductoisomerase: dxr (L21SP3_00182).
(3) 2-C-Methyl-D-erythritol 4-phosphate <=> 4-(Cytidine 5'-diphospho)-2-C-methyl-D-erythritol. 2-C-Methyl-D-erythritol 4-phosphate + CTP <=> 4-(Cytidine 5'-diphospho)-2-C-methyl-D-erythritol + Diphosphate (R05633, EC 2.7.7.60). Catalysed by 2-C-methyl-D-erythritol 4-phosphate cytidylyltransferase: ispD (L21SP3_01429).
(4) 4-(Cytidine 5'-diphospho)-2-C-methyl-D-erythritol <=> 2-Phospho-4-(cytidine 5'-diphospho)-2-C-methyl-D-erythritol. 4-(Cytidine 5'-diphospho)-2-C-methyl-D-erythritol + ATP <=> 2-Phospho-4-(cytidine 5'-diphospho)-2-C-methyl-D-erythritol + ADP (R05634, EC 2.7.1.148). Catalysed by 4-diphosphocytidyl-2-C-methyl-D-erythritol kinase: ispE (L21SP3_01822).
(5) 2-Phospho-4-(cytidine 5'-diphospho)-2-C-methyl-D-erythritol <=> 2-C-Methyl-D-erythritol 2,4-cyclodiphosphate. 2-Phospho-4-(cytidine 5'-diphospho)-2-C-methyl-D-erythritol <=> 2-C-Methyl-D-erythritol 2,4-cyclodiphosphate + CMP (R05637, EC 4.6.1.12). Catalysed by 2-C-methyl-D-erythritol 2,4-cyclodiphosphate synthase: ispF (L21SP3_00194).
(6) 2-C-Methyl-D-erythritol 2,4-cyclodiphosphate <=> 1-Hydroxy-2-methyl-2-butenyl 4-diphosphate. 2-C-Methyl-D-erythritol 2,4-cyclodiphosphate + 2 Reduced ferredoxin <=> 1-Hydroxy-2-methyl-2-butenyl 4-diphosphate + H2O + 2 Oxidized ferredoxin (R08689, EC 1.17.7.1). Catalysed by (E)-4-hydroxy-3-methylbut-2-enyl-diphosphate synthase: ispG (L21SP3_01302). Alternatively: 1-Hydroxy-2-methyl-2-butenyl 4-diphosphate + H2O + Oxidized flavodoxin <=> 2-C-Methyl-D-erythritol 2,4-cyclodiphosphate + Reduced flavodoxin (R10859, EC 1.17.7.3). Catalysed by (E)-4-hydroxy-3-methylbut-2-enyl-diphosphate synthase: ispG.
(7) 1-Hydroxy-2-methyl-2-butenyl 4-diphosphate <=> Isopentenyl diphosphate. 1-Hydroxy-2-methyl-2-butenyl 4-diphosphate + 2 Reduced ferredoxin + 2 H+ <=> Isopentenyl diphosphate + 2 Oxidized ferredoxin + H2O (R05884, EC 1.17.7.4). Catalysed by 4-hydroxy-3-methylbut-2-en-1-yl diphosphate reductase: ispH (L21SP3_01907).
(8) Isopentenyl diphosphate <=> Dimethylallyl diphosphate. Reaction R01123. No gene is listed for this step.

Threonine biosynthesis, aspartate => homoserine => threonine (module M00018, partly present):
(1) L-Aspartate <=> 4-Phospho-L-aspartate. Reaction R00480 (lysC), as in step 1 of module M00527.
(2) 4-Phospho-L-aspartate <=> L-Aspartate 4-semialdehyde. Reaction R02291 (asd), as in step 2 of module M00527.
(3) L-Aspartate 4-semialdehyde <=> L-Homoserine. L-Homoserine + NAD+ <=> L-Aspartate 4-semialdehyde + NADH + H+ (R01773, EC 1.1.1.3). Catalysed by homoserine dehydrogenase: hom (L21SP3_01877). Alternatively: L-Homoserine + NADP+ <=> L-Aspartate 4-semialdehyde + NADPH + H+ (R01775, EC 1.1.1.3). Catalysed by homoserine dehydrogenase: hom.
(4) L-Homoserine <=> O-Phospho-L-homoserine. Reaction R01771. No gene is listed for this step.
(5) O-Phospho-L-homoserine <=> L-Threonine. O-Phospho-L-homoserine + H2O <=> L-Threonine + Orthophosphate (R01466, EC 4.2.3.1). Catalysed by threonine synthase: thrC (L21SP3_00069).

Ornithine-ammonia cycle (module M00978, partly present):
(1) Ammonia <=> L-Glutamine. ATP + L-Glutamate + Ammonia <=> ADP + Orthophosphate + L-Glutamine (R00253, EC 6.3.1.2). Catalysed by glutamine synthetase: glnA (L21SP3_01029).
(2) L-Glutamine <=> Carbamoyl phosphate. 2 ATP + L-Glutamine + HCO3- + H2O <=> 2 ADP + Orthophosphate + L-Glutamate + Carbamoyl phosphate (R00575, EC 6.3.5.5). Catalysed by carbamoyl-phosphate synthase large subunit: carB (L21SP3_00092), L21SP3_00860; carbamoyl-phosphate synthase small subunit: carA (L21SP3_00091).
(3) Carbamoyl phosphate <=> L-Citrulline. Carbamoyl phosphate + L-Ornithine <=> Orthophosphate + L-Citrulline (R01398, EC 2.1.3.3). Catalysed by ornithine carbamoyltransferase: argF (L21SP3_00838).
(4) L-Citrulline <=> N-(L-Arginino)succinate. ATP + L-Citrulline + L-Aspartate <=> AMP + Diphosphate + N-(L-Arginino)succinate (R01954, EC 6.3.4.5). Catalysed by argininosuccinate synthase: argG (L21SP3_01505).
(5) N-(L-Arginino)succinate <=> L-Arginine. N-(L-Arginino)succinate <=> Fumarate + L-Arginine (R01086, EC 4.3.2.1). Catalysed by argininosuccinate lyase: argH1 (L21SP3_01744).
(6) L-Arginine <=> CO2 + Ammonia. Reaction R13308. No gene is listed for this step.

Pantothenate biosynthesis, valine/L-aspartate => pantothenate (module M00119, partly present):
(1) L-Valine <=> 3-Methyl-2-oxobutanoic acid. Reaction R01214 (ilvE), as in step 5 of module M00019.
(2) 3-Methyl-2-oxobutanoic acid <=> 2-Dehydropantoate. 5,10-Methylenetetrahydrofolate + 3-Methyl-2-oxobutanoic acid + H2O <=> Tetrahydrofolate + 2-Dehydropantoate (R01226, EC 2.1.2.11). Catalysed by 3-methyl-2-oxobutanoate hydroxymethyltransferase: panB (L21SP3_01745).
(3) 2-Dehydropantoate <=> (R)-Pantoate. Reaction R02472. No gene is listed for this step.
(4) New starting compound: L-Aspartate <=> beta-Alanine. L-Aspartate <=> beta-Alanine + CO2 (R00489, EC 4.1.1.11). Catalysed by aspartate 1-decarboxylase: panD (L21SP3_00824).
(5) (R)-Pantoate + beta-Alanine <=> Pantothenate. ATP + (R)-Pantoate + beta-Alanine <=> AMP + Diphosphate + Pantothenate (R02473, EC 6.3.2.1). Catalysed by pantoate--beta-alanine ligase: panC (L21SP3_01031).

C10-C20 isoprenoid biosynthesis, bacteria (module M00364, partly present):
(1) Dimethylallyl diphosphate + Isopentenyl diphosphate <=> Geranyl diphosphate. Dimethylallyl diphosphate + Isopentenyl diphosphate <=> Diphosphate + Geranyl diphosphate (R01658, EC 2.5.1.1). Catalysed by geranylgeranyl diphosphate synthase, type II: L21SP3_01955.
(2) Geranyl diphosphate + Isopentenyl diphosphate <=> trans,trans-Farnesyl diphosphate. Geranyl diphosphate + Isopentenyl diphosphate <=> Diphosphate + trans,trans-Farnesyl diphosphate (R02003, EC 2.5.1.10). Catalysed by geranylgeranyl diphosphate synthase, type II: L21SP3_01955.
(3) trans,trans-Farnesyl diphosphate + Isopentenyl diphosphate <=> Geranylgeranyl diphosphate. trans,trans-Farnesyl diphosphate + Isopentenyl diphosphate <=> Diphosphate + Geranylgeranyl diphosphate (R02061, EC 2.5.1.29). Catalysed by geranylgeranyl diphosphate synthase, type II: L21SP3_01955.

Further reactions:
  L-Glutamate <=> L-Glutamyl-tRNA(Glu). tRNA(Glu) + L-Glutamate + ATP <=> L-Glutamyl-tRNA(Glu) + Diphosphate + AMP (R05578, EC 6.1.1.17, 6.1.1.24). Catalysed by glutamyl-tRNA synthetase: gltX (L21SP3_01764).
  Uroporphyrinogen III <=> Coproporphyrinogen III. Uroporphyrinogen III <=> Coproporphyrinogen III + 4 CO2 (R03197, EC 4.1.1.37). Catalysed by uroporphyrinogen decarboxylase: L21SP3_00004, L21SP3_01639, hemE_2 (L21SP3_01836), L21SP3_02171.
  2-Phosphoglycolate <=> Glycolate. 2-Phosphoglycolate + H2O <=> Glycolate + Orthophosphate (R01334, EC 3.1.3.18). Catalysed by phosphoglycolate phosphatase: gph (L21SP3_01920).
  Glycine <=> L-Serine. 5,10-Methylenetetrahydrofolate + Glycine + H2O <=> Tetrahydrofolate + L-Serine (R00945, EC 2.1.2.1). Catalysed by glycine hydroxymethyltransferase: glyA (L21SP3_00875).
  Glycine <=> Ammonia. Glycine + Tetrahydrofolate + NAD+ <=> 5,10-Methylenetetrahydrofolate + Ammonia + CO2 + NADH + H+ (R01221, EC 1.4.1.27). Catalysed by dihydrolipoyl dehydrogenase: L21SP3_01282, lpd (L21SP3_01964); glycine cleavage system T protein (aminomethyltransferase): gcvT (L21SP3_00401).
  1,4-Dihydroxy-2-naphthoate + all-trans-Polyprenyl diphosphate <=> Demethylmenaquinol. all-trans-Polyprenyl diphosphate + 1,4-Dihydroxy-2-naphthoate <=> Demethylmenaquinol + Diphosphate + CO2 (R10757, EC 2.5.1.74). Catalysed by 1,4-dihydroxy-2-naphthoate polyprenyltransferase: menA (L21SP3_00020).
  D-Fructose 6-phosphate <=> D-Mannose 6-phosphate. D-Mannose 6-phosphate <=> D-Fructose 6-phosphate (R00772, EC 5.3.1.8). Catalysed by mannose-6-phosphate isomerase: gmuF (L21SP3_00615).
  D-Mannose 6-phosphate <=> D-Mannose 1-phosphate (R01818, EC 5.4.2.8). Catalysed by phosphomannomutase: algC (L21SP3_02103).
  D-Mannose 1-phosphate <=> GDP-mannose. GTP + D-Mannose 1-phosphate <=> Diphosphate + GDP-mannose (R00885, EC 2.7.7.13). Catalysed by mannose-1-phosphate guanylyltransferase: rfbM (L21SP3_00099).
  Anthraniloyl-CoA <=> 2-Methylquinolin-4-ol. Anthraniloyl-CoA + 2 Malonyl-CoA <=> 2-Methylquinolin-4-ol + 3 CO2 + 3 CoA (R12049, EC 2.3.1.-). Catalysed by acyl carrier protein: acpP_1 (L21SP3_00203), acpP_2 (L21SP3_02261).
  Indoleglycerol phosphate <=> Indole. Indoleglycerol phosphate <=> Indole + D-Glyceraldehyde 3-phosphate (R02340, EC 4.2.1.20). Catalysed by tryptophan synthase alpha chain: trpA; tryptophan synthase beta chain: trpB_1, trpB_2.
  L-Methionine <=> S-Adenosyl-L-methionine. Orthophosphate + Diphosphate + S-Adenosyl-L-methionine <=> ATP + L-Methionine + H2O (R00177, EC 2.5.1.6). Catalysed by S-adenosylmethionine synthetase: metK (L21SP3_00984).
  Acetyl-CoA + Oxaloacetate <=> Citrate. Citrate + CoA <=> Acetyl-CoA + H2O + Oxaloacetate (R00351, EC 2.3.3.5). Catalysed by 2-methylcitrate synthase: prpC1 (L21SP3_00602).
  Citrate <=> cis-Aconitate. Citrate <=> cis-Aconitate + H2O (R01325, EC 4.2.1.3). Catalysed by aconitate hydratase A / 2-methylisocitrate dehydratase: hacA (L21SP3_00090).
  cis-Aconitate <=> Isocitrate. Isocitrate <=> cis-Aconitate + H2O (R01900, EC 4.2.1.3). Catalysed by aconitate hydratase A / 2-methylisocitrate dehydratase: hacA.
  ADP-glucose <=> Amylose. ADP-glucose + Amylose <=> ADP + Amylose (R02421, EC 2.4.1.21). Catalysed by starch synthase: glgA (L21SP3_00796).
  Amylose <=> Starch (R02110, EC 2.4.1.18). Catalysed by 1,4-alpha-glucan branching enzyme: glgB_1 (L21SP3_00622), glgB_2 (L21SP3_00797).
  Chorismate <=> Prephenate (R01715, EC 5.4.99.5). Catalysed by chorismate mutase / prephenate dehydratase: pheA (L21SP3_01724).
  Prephenate <=> Phenylpyruvate. Prephenate <=> Phenylpyruvate + H2O + CO2 (R01373, EC 4.2.1.51). Catalysed by chorismate mutase / prephenate dehydratase: pheA.
  Phenylpyruvate <=> L-Phenylalanine. L-Phenylalanine + 2-Oxoglutarate <=> Phenylpyruvate + L-Glutamate (R00694, EC 2.6.1.1, 2.6.1.9). Catalysed by aspartate aminotransferase: aspC (L21SP3_00258), L21SP3_01267; histidinol-phosphate aminotransferase: hisC.
